One subsystem of Mada106 (Talon-Jost/SynCom), a genome-scale metabolic model of an organism or community that the file does not name: 3 reactions and 2 genes.

- 2-Phospho-D-glycerate <-> 3-Phosphoglycerate in the cytosol. 2-Phospho-D-glycerate 2,3-phosphomutase (EC 5.4.2.11, 3.1.3.13), encoded by gnl_DSMZ_unitig_0_quiver_consensus_281732_282454. KEGG R01518; MetaNetX MNXR102547.
- H2O + Glycine + 5-10-Methylenetetrahydrofolate <-> L-Serine + Tetrahydrofolate in the cytosol. 5,10-Methylenetetrahydrofolate:glycine hydroxymethyltransferase (EC 2.1.2.1), encoded by gnl_DSMZ_unitig_0_quiver_consensus_829694_830938. KEGG R00945; MetaNetX MNXR100142.
- L-Serine + H4MPT -> H2O + Glycine + 5,10-Methylenetetrahydromethanopterin in the cytosol. 5,10-methylenetetrahydromethanopterin:glycine hydroxymethyltransferase (EC 2.1.2.1), encoded by gnl_DSMZ_unitig_0_quiver_consensus_829694_830938.

Genes: gnl_DSMZ_unitig_0_quiver_consensus_829694_830938, gnl_DSMZ_unitig_0_quiver_consensus_281732_282454

Subsystem: photorespiration II